Transport, nucleus in Yarrowia lipolytica
Subsystem of Genome-scale model of Yarrowia lipolytica W29 (yhong075-sketch/iyali26_gem), a genome-scale metabolic model of Yarrowia lipolytica. It holds 32 reactions.

- myo-inositol 1,3,4,5,6-pentakisphosphate [cytoplasm] <-> myo-inositol 1,3,4,5,6-pentakisphosphate [nucleus]. 1D-myo-inositol 1,3,4,5,6-pentakisphosphate diffusion, no gene assigned.
- 2-Oxoglutarate [cytoplasm] <-> 2-Oxoglutarate [nucleus]. 2-oxoglutarate transport, no gene assigned.
- Acetate [cytoplasm] <-> Acetate [nucleus]. acetate transport, no gene assigned.
- Acetyl-CoA [cytoplasm] <-> Acetyl-CoA [nucleus]. acetyl-CoA transport, no gene assigned.
- ADP [cytoplasm] <-> ADP [nucleus]. ADP transport, no gene assigned.
- AMP [nucleus] <-> AMP [cytoplasm]. AMP transport, no gene assigned.
- ATP [cytoplasm] <-> ATP [nucleus]. ATP diffusion, no gene assigned.
- H2O + Carbon monoxide <-> Ps hs 18 1 18 1 + Bicarbonate in the nucleus. bicarbonate formation, no gene assigned.
- Bicarbonate [cytoplasm] <-> Bicarbonate [nucleus]. bicarbonate transport, no gene assigned.
- Ps hs 18 1 18 1 [cytoplasm] <-> Ps hs 18 1 18 1 [nucleus]. H+ diffusion, no gene assigned.
- CDP [cytoplasm] <-> CDP [nucleus]. CDP transport, no gene assigned.
- Carbon monoxide [nucleus] <-> Carbon monoxide [cytoplasm]. CO2 transport, no gene assigned.
- Coenzyme A [cytoplasm] <-> Coenzyme A [nucleus]. coenzyme A transport, no gene assigned.
- DADP [cytoplasm] <-> DADP [nucleus]. dADP transport, no gene assigned.
- DCDP [cytoplasm] <-> DCDP [nucleus]. dCDP transport, no gene assigned.
- Deamino-NAD+ [cytoplasm] <-> Deamino-NAD+ [nucleus]. deamino-NAD+ diffusion, no gene assigned.
- DGDP [cytoplasm] <-> DGDP [nucleus]. dGDP transport, no gene assigned.
- DUDP [cytoplasm] <-> DUDP [nucleus]. dUDP diffusion, no gene assigned.
- DUMP [cytoplasm] <-> DUMP [nucleus]. dUMP transport, no gene assigned.
- GDP [cytoplasm] <-> GDP [nucleus]. GDP transport, no gene assigned.
- Hydrogen peroxide [cytoplasm] <-> Hydrogen peroxide [nucleus]. hydrogen peroxide transport, no gene assigned.
- Myo-Inositol hexakisphosphate [cytoplasm] <-> Myo-Inositol hexakisphosphate [nucleus]. inositol hexakisphosphate transport, no gene assigned.
- L-Glutamate [cytoplasm] <-> L-Glutamate [nucleus]. L-glutamate transport, no gene assigned.
- L-Glutamine [cytoplasm] <-> L-Glutamine [nucleus]. L-glutamine transport, no gene assigned.
- Nicotinamide [cytoplasm] <-> Nicotinamide [nucleus]. nicotinamide diffusion, no gene assigned.
- NMN [cytoplasm] <-> NMN [nucleus]. NMN transport, no gene assigned.
- UMP [cytoplasm] <-> UMP [nucleus]. UMP transport, no gene assigned.
- H2O [cytoplasm] <-> H2O [nucleus]. water diffusion, no gene assigned.
- 1-phosphatidyl-1D-myo-inositol 4,5-bisphosphate [nucleus] <-> 1-phosphatidyl-1D-myo-inositol 4,5-bisphosphate [cytoplasm]. 1-phosphatidyl-1D-myo-inositol 4,5-bisphosphate transport, nucleus-cytoplasm, no gene assigned.
- diglyceride [nucleus] <-> diglyceride [cytoplasm]. diglyceride transport, nucleus-cytoplasm, no gene assigned.
- S-Adenosyl-L-methionine [nucleus] <-> S-Adenosyl-L-methionine [cytoplasm]. S_Adenosyl_L_methionine transport, no gene assigned.
- S-Adenosyl-L-homocysteine [nucleus] <-> S-Adenosyl-L-homocysteine [cytoplasm]. S_Adenosyl_L_homocysteine transport, no gene assigned.